Phenylalanine, tyrosine and tryptophan biosynthesis in Hydrogenobacter thermophilus (strain DSM 6534 / IAM 12695 / TK-6)
Subsystem of Path2Models BMID000000142515, a genome-scale metabolic model of Hydrogenobacter thermophilus (strain DSM 6534 / IAM 12695 / TK-6). It holds 30 reactions and 31 genes.
The model assigns no subsystems; reactions are grouped by the KEGG pathway of their KEGG reaction, so a group may be only a fragment of its pathway. Arrows are two-way because the pipeline did not curate directions.

1. L-serine hydro-lyase [adding 1-C-(indol-3-yl)glycerol 3-phosphate; L-tryptophan and glyceraldehyde-3-phosphate-forming] (MNXR5139_i), EC 4.2.1.20
   H2O + D-glyceraldehyde 3-phosphate + L-tryptophan zwitterion ⇌ L-serine + (1S,2R)-1-C-(indol-3-yl)glycerol 3-phosphate(2-)  (intracellular)
   Genes: Hydth_1030 or Hydth_1059 or Hydth_1688

2. (1S,2R)-1-C-(indol-3-yl)glycerol 3-phosphate D-glyceraldehyde-3-phosphate-lyase (MNXR5141_i), EC 4.1.2.8, 4.2.1.20
   indole + D-glyceraldehyde 3-phosphate ⇌ (1S,2R)-1-C-(indol-3-yl)glycerol 3-phosphate(2-)  (intracellular)
   Genes: Hydth_1688

3. 1-(2-Carboxyphenylamino)-1-deoxy-D-ribulose-5-phosphate carboxy-lyase(cyclizing) (MNXR3091_i), EC 4.1.1.48
   H(+) + 1-(2-carboxylatophenylamino)-1-deoxy-D-ribulose 5-phosphate(3-) ⇌ CO(2) + H2O + (1S,2R)-1-C-(indol-3-yl)glycerol 3-phosphate(2-)  (intracellular)
   Genes: Hydth_0110 or MetaCyc_GC72_2114_MONOMER

4. prephenate hydro-lyase (decarboxylating; phenylpyruvate-forming) (MNXR4404_i), EC 1.3.1.12, 4.2.1.51, 4.2.1.91
   H(+) + prephenate ⇌ CO(2) + H2O + keto-phenylpyruvate  (intracellular)
   Genes: Hydth_1387

5. L-arogenate hydro-lyase (decarboxylating; L-phenylalanine-forming) (MNXR8552_i), EC 4.2.1.51, 4.2.1.91
   H(+) + L-arogenate(1-) ⇌ CO(2) + H2O + L-phenylalanine  (intracellular)
   Genes: Hydth_1387

6. Prephenate:NAD+ oxidoreductase(decarboxylating) (MNXR4402_i), EC 1.3.1.12, 1.3.1.43, 1.3.1.52
   prephenate + NAD(+) ⇌ NADH(2-) + CO(2) + 3-(4-hydroxyphenyl)pyruvate  (intracellular)
   Genes: Hydth_0662

7. L-tyrosine:2-oxoglutarate aminotransferase (MNXR32524_i), EC 2.6.1.1, 2.6.1.5, 2.6.1.57, 2.6.1.9
   2-oxoglutarate + L-tyrosine zwitterion ⇌ 3-(4-hydroxyphenyl)pyruvate + L-glutamate  (intracellular)
   Genes: Hydth_0009 or Hydth_1516

8. Prephenate:NADP+ oxidoreductase(decarboxylating) (MNXR4403_i), EC 1.3.1.13, 1.3.1.43
   CO(2) + 3-(4-hydroxyphenyl)pyruvate + NADPH ⇌ NADP(+) + prephenate  (intracellular)
   Genes: Hydth_0662

9. Shikimate:NADP+ 3-oxidoreductase (MNXR55917_i), EC 1.1.1.25, 1.1.1.282
   H(+) + NADPH + 3-Dehydroshikimate ⇌ NADP(+) + shikimate  (intracellular)
   Genes: Hydth_1298 or MetaCyc_GC72_1360_MONOMER

10. ATP:shikimate 3-phosphotransferase (MNXR4842_i), EC 2.7.1.71
   H(+) + 3-phosphoshikimate + ADP ⇌ ATP + shikimate  (intracellular)
   Genes: Hydth_0066 or MetaCyc_GC72_1361_MONOMER

11. Shikimate:pyrroloquinoline-quinone 3-oxidoreductase (MNXR59365_i), EC 1.1.5.8, 1.1.99.25
   3-Dehydroshikimate + pyrroloquinoline quinol(3-) ⇌ pyrroloquinoline quinone + shikimate  (intracellular)
   Genes: Hydth_1298

12. shikimate:NAD+ 3-oxidoreductase (MNXR56274_i), EC 1.1.1.-, 1.1.1.25, 1.1.1.282
   H(+) + NADH(2-) + 3-Dehydroshikimate ⇌ shikimate + NAD(+)  (intracellular)
   Genes: Hydth_1298

13. R08569 (MNXR18224_i), EC 1.4.1.-, 1.4.1.24
   H2O + 2-amino-2,3,7-trideoxy-D-lyxo-hept-6-ulosonate + NAD(+) ⇌ H(+) + NADH(2-) + NH4(+) + (-)-3-dehydroquinate  (intracellular)
   Genes: Hydth_1191

14. 3-Dehydroquinate hydro-lyase (MNXR55233_i), EC 4.2.1.10
   H2O + 3-Dehydroshikimate ⇌ (-)-3-dehydroquinate  (intracellular)
   Genes: Hydth_0192 or MetaCyc_GC72_1359_MONOMER

15. 2-Dehydro-3-deoxy-D-arabino-heptonate 7-phosphate phosphate-lyase (cyclyzing) (MNXR1594_i), EC 4.2.3.4, 4.6.1.3
   (-)-3-dehydroquinate + phosphate ⇌ 7-phospho-2-dehydro-3-deoxy-D-arabino-heptonate  (intracellular)
   Genes: MetaCyc_GC72_919_MONOMER

16. Phosphoenolpyruvate:D-erythrose-4-phosphate C-(1-carboxyvinyl)transferase (phosphate hydrolysing, 2-carboxy-2-oxoethyl-forming) (MNXR1486_i), EC 2.5.1.54, 4.1.2.15
   H2O + D-erythrose 4-phosphate(2-) + phosphoenolpyruvate ⇌ 7-phospho-2-dehydro-3-deoxy-D-arabino-heptonate + phosphate  (intracellular)

17. L-phenylalanine:NAD+ oxidoreductase (deaminating) (MNXR7121_i), EC 1.4.1.20, 1.4.1.9
   H2O + NAD(+) + L-phenylalanine ⇌ H(+) + NADH(2-) + NH4(+) + keto-phenylpyruvate  (intracellular)
   Genes: Hydth_0009 or Hydth_1516

18. chorismate pyruvate-lyase (amino-accepting; anthranilate-forming) (MNXR729_i), EC 4.1.3.27
   H(+) + anthranilate + H2O + pyruvate ⇌ NH4(+) + chorismate(2-)  (intracellular)
   Genes: Hydth_0077 or Hydth_0772

19. 5-O-(1-Carboxyvinyl)-3-phosphoshikimate phosphate-lyase (chorismate-forming) (MNXR1160_i), EC 4.2.3.5
   chorismate(2-) + phosphate ⇌ 5-O-(1-carboxylatovinyl)-3-phosphonatoshikimate  (intracellular)
   Genes: Hydth_0213 or MetaCyc_GC72_1358_MONOMER

20. Phosphoenolpyruvate:3-phosphoshikimate 5-O-(1-carboxyvinyl)-transferase (MNXR4464_i), EC 2.5.1.19
   3-phosphoshikimate + phosphoenolpyruvate ⇌ 5-O-(1-carboxylatovinyl)-3-phosphonatoshikimate + phosphate  (intracellular)
   Genes: Hydth_1714 or MetaCyc_GC72_1357_MONOMER

21. Chorismate pyruvate-lyase (amino-accepting) (MNXR32743_i), EC 4.1.3.27
   H(+) + anthranilate + pyruvate + L-glutamate ⇌ chorismate(2-) + L-glutamine zwitterion  (intracellular)
   Genes: Hydth_0077 or Hydth_0772 or MetaCyc_GC72_2116_MONOMER

22. Chorismate pyruvatemutase (MNXR1159_i), EC 5.4.99.5
   chorismate(2-) ⇌ prephenate  (intracellular)
   Genes: Hydth_1387

23. L-Phenylalanine:oxygen oxidoreductase (deaminating) (MNXR10200_i), EC 1.4.3.2
   H2O + dioxygen + L-phenylalanine ⇌ NH4(+) + keto-phenylpyruvate + hydrogen peroxide  (intracellular)
   Genes: Hydth_0009 or Hydth_1516

24. L-Tyrosine:oxygen oxidoreductase (deaminating) (MNXR14134_i), EC 1.4.3.2
   H(+) + H2O + dioxygen + L-tyrosine zwitterion ⇌ H(+) + NH4(+) + 3-(4-hydroxyphenyl)pyruvate + hydrogen peroxide  (intracellular)
   Genes: Hydth_0009 or Hydth_1516

25. L-tyrosine:pyruvate aminotransferase (MNXR18726_i), EC 2.6.1.58
   pyruvate + L-tyrosine zwitterion ⇌ 3-(4-hydroxyphenyl)pyruvate + L-alanine zwitterion  (intracellular)
   Genes: Hydth_0009 or Hydth_1516

26. L-phenylalanine:pyruvate aminotransferase (MNXR8072_i), EC 2.6.1.58
   pyruvate + L-phenylalanine ⇌ keto-phenylpyruvate + L-alanine zwitterion  (intracellular)
   Genes: Hydth_0009 or Hydth_1516

27. L-Phenylalanine:2-oxoglutarate aminotransferase (MNXR32168_i), EC 2.6.1.1, 2.6.1.24, 2.6.1.42, 2.6.1.5, 2.6.1.57, 2.6.1.58, 2.6.1.60, 2.6.1.7, 2.6.1.9
   2-oxoglutarate + L-phenylalanine ⇌ keto-phenylpyruvate + L-glutamate  (intracellular)
   Genes: Hydth_1516 or Hydth_0009

28. L-serine hydro-lyase (adding indole; L-tryptophan-forming) (MNXR5140_i), EC 4.2.1.122, 4.2.1.20
   H2O + L-tryptophan zwitterion ⇌ indole + L-serine  (intracellular)
   Genes: Hydth_1030 or Hydth_1059 or Hydth_1688 or MetaCyc_GC72_2112_MONOMER or MetaCyc_GC72_2113_MONOMER

29. N-(5-Phospho-D-ribosyl)anthranilate:pyrophosphate phosphoribosyl-transferase (MNXR55047_i), EC 2.4.2.18
   anthranilate + 5-phosphoribosyl diphosphate ⇌ diphosphate(3-) + N-(5-phosphonato-beta-D-ribosyl)anthranilate  (intracellular)
   Genes: Hydth_1476 or MetaCyc_GC72_296_MONOMER or MetaCyc_GC72_2115_MONOMER

30. N-(5-Phospho-beta-D-ribosyl)anthranilate ketol-isomerase (MNXR4422_i), EC 5.3.1.24
   N-(5-phosphonato-beta-D-ribosyl)anthranilate ⇌ 1-(2-carboxylatophenylamino)-1-deoxy-D-ribulose 5-phosphate(3-)  (intracellular)
   Genes: Hydth_0191 or MetaCyc_GC72_2117_MONOMER